# Metabolic pathways - Vollenhovia emeryi (part 7 of 8)
KEGG pathway vem01100
Organism: Vollenhovia emeryi (Eukaryotes > Animals > Insects > Hymenoptera)
Genes are placed on KEGG's reference pathway by orthology. The organism may not use every step.

Further reactions
Sphinganine 1-phosphate <=> Ethanolamine phosphate. Sphinganine 1-phosphate <=> Ethanolamine phosphate + Hexadecanal (R02464, EC 4.1.2.27). Catalysed by sphinganine-1-phosphate aldolase: Sply.
Ethanolamine phosphate <=> Acetaldehyde. Ethanolamine phosphate + H2O <=> Acetaldehyde + Ammonia + Orthophosphate (R00748, EC 4.2.3.2). Catalysed by ethanolamine-phosphate phospho-lyase: 105568181.
Sphinganine <=> Dihydroceramide. Dihydroceramide + H2O <=> Fatty acid + Sphinganine (R06518, EC 3.5.1.23). Catalysed by neutral ceramidase: CDase.
Sphinganine <=> Sphinganine 1-phosphate. Sphinganine 1-phosphate + H2O <=> Sphinganine + Orthophosphate (R06520, EC 3.1.3.4). Catalysed by phospholipid phosphatase: 105564740; sphingosine-1-phosphate phosphatase 1: 105560123.
Phytosphingosine <=> Phytoceramide. Phytoceramide + H2O <=> Fatty acid + Phytosphingosine (R06528, EC 3.5.1.23). Catalysed by neutral ceramidase: CDase.
N-Acylsphingosine <=> Ceramide 1-phosphate. ATP + N-Acylsphingosine <=> ADP + Ceramide 1-phosphate (R01495, EC 2.7.1.138). Catalysed by ceramide kinase: Cerk (105567492).
N-Acylsphingosine <=> Sphingosine. Acyl-CoA + Sphingosine <=> CoA + N-Acylsphingosine (R01496, EC 2.3.1.291). Catalysed by sphingoid base N-palmitoyltransferase: schlank.
Sphingosine <=> Sphingosine 1-phosphate. Sphingosine 1-phosphate + H2O <=> Sphingosine + Orthophosphate (R06521, EC 3.1.3.4). Catalysed by phospholipid phosphatase: 105564740; sphingosine-1-phosphate phosphatase 1: 105560123.
N-Acylsphingosine <=> Glucosylceramide. Glucosylceramide + H2O <=> D-Glucose + N-Acylsphingosine (R01498, EC 3.2.1.45). Catalysed by glucosylceramidase: 105561899.
N-Acylsphingosine <=> Sphingomyelin. Sphingomyelin + H2O <=> N-Acylsphingosine + Choline phosphate (R02541, EC 3.1.4.12). Catalysed by sphingomyelin phosphodiesterase 2: nSMase (105570375); sphingomyelin phosphodiesterase 4: 105561584.
N-Acylsphingosine <=> Ceramide 1-phosphate. Ceramide 1-phosphate + H2O <=> N-Acylsphingosine + Orthophosphate (R06522, EC 3.1.3.4). Catalysed by phospholipid phosphatase: 105564740; sphingosine-1-phosphate phosphatase 1: 105560123.
N-Acylsphingosine <=> Sphingomyelin. N-Acylsphingosine + Phosphatidylcholine <=> Sphingomyelin + 1,2-Diacyl-sn-glycerol (R08969, EC 2.7.8.27). Catalysed by sphingomyelin synthase / ceramide phosphoethanolamine synthase / phosphatidylethanolamine phospholipase C: 105566492.
S-(Hydroxymethyl)glutathione <=> S-Formylglutathione. S-(Hydroxymethyl)glutathione + NAD+ <=> S-Formylglutathione + NADH + H+ (R06983, EC 1.1.1.284). Catalysed by S-(hydroxymethyl)glutathione dehydrogenase / alcohol dehydrogenase: Fdh.
S-Formylglutathione <=> Formate. S-Formylglutathione + H2O <=> Formate + Glutathione (R00527, EC 3.1.2.12). Catalysed by S-formylglutathione hydrolase: 105564730.
(GlcNAc)2 (Man)5 (Asn)1 <=> (GlcNAc)3 (Man)5 (Asn)1. UDP-N-acetyl-D-glucosamine + G00012 <=> UDP + G00013 (R05983, EC 2.4.1.101). Catalysed by alpha-1,3-mannosyl-glycoprotein beta-1,2-N-acetylglucosaminyltransferase: Mgat1 (105567882).
Molybdoenzyme molybdenum cofactor <=> Thio-molybdenum cofactor. Molybdoenzyme molybdenum cofactor + L-Cysteine + Reduced acceptor + H+ <=> Thio-molybdenum cofactor + L-Alanine + H2O + Acceptor (R11583, EC 2.8.1.9). Catalysed by molybdenum cofactor sulfurtransferase: mal (105566386).
gamma-L-Glutamyl-L-cysteine <=> 5-Oxoproline + L-Cysteine (R02743, EC 4.3.2.9). Catalysed by gamma-glutamylcyclotransferase: 105566080.
5-Oxoproline <=> L-Glutamate. ATP + 5-Oxoproline + 2 H2O <=> ADP + Orthophosphate + L-Glutamate (R00251, EC 3.5.2.9). Catalysed by 5-oxoprolinase (ATP-hydrolysing): 105568480.
Propanoate <=> Propanoyl-CoA. ATP + Propanoate + CoA <=> AMP + Diphosphate + Propanoyl-CoA (R00925, EC 6.2.1.1, 6.2.1.17). Catalysed by acetyl-CoA synthetase: AcCoAS; propionyl-CoA synthetase: 105563112.
D-Tagatose 6-phosphate <=> D-Tagatose 1,6-bisphosphate. D-Tagatose 6-phosphate + ATP <=> D-Tagatose 1,6-bisphosphate + ADP (R03236, EC 2.7.1.11). Catalysed by 6-phosphofructokinase 1: Pfk.
D-Tagatose 6-phosphate <=> D-Tagatose 1,6-bisphosphate. CTP + D-Tagatose 6-phosphate <=> CDP + D-Tagatose 1,6-bisphosphate (R03237, EC 2.7.1.11). Catalysed by 6-phosphofructokinase 1: Pfk.
D-Tagatose 6-phosphate <=> D-Tagatose 1,6-bisphosphate. UTP + D-Tagatose 6-phosphate <=> UDP + D-Tagatose 1,6-bisphosphate (R03238, EC 2.7.1.11). Catalysed by 6-phosphofructokinase 1: Pfk.
D-Tagatose 6-phosphate <=> D-Tagatose 1,6-bisphosphate. ITP + D-Tagatose 6-phosphate <=> IDP + D-Tagatose 1,6-bisphosphate (R03239, EC 2.7.1.11). Catalysed by 6-phosphofructokinase 1: Pfk.
D-myo-Inositol 1,4,5-trisphosphate <=> 1D-myo-Inositol 1,4-bisphosphate. D-myo-Inositol 1,4,5-trisphosphate + H2O <=> 1D-myo-Inositol 1,4-bisphosphate + Orthophosphate (R03394, EC 3.1.3.56). Catalysed by inositol polyphosphate 5-phosphatase INPP5A: 5PtaseI; inositol polyphosphate 5-phosphatase INPP5J/K: 105559695.
1D-myo-Inositol 1,4-bisphosphate <=> myo-Inositol 4-phosphate. 1D-myo-Inositol 1,4-bisphosphate + H2O <=> myo-Inositol 4-phosphate + Orthophosphate (R03393, EC 3.1.3.57). Catalysed by inositol polyphosphate 1-phosphatase: Ipp.
D-myo-Inositol 1,4,5-trisphosphate <=> 1D-myo-Inositol 1,3,4,5-tetrakisphosphate. 1D-myo-Inositol 1,3,4,5-tetrakisphosphate + H2O <=> D-myo-Inositol 1,4,5-trisphosphate + Orthophosphate (R03434, EC 3.1.3.62). Catalysed by multiple inositol-polyphosphate phosphatase / 2,3-bisphosphoglycerate 3-phosphatase: 105556286, 105562094, Mipp1.
1D-myo-Inositol 1,3,4,5-tetrakisphosphate <=> 1D-myo-Inositol 1,3,4-trisphosphate. ATP + 1D-myo-Inositol 1,3,4-trisphosphate <=> ADP + 1D-myo-Inositol 1,3,4,5-tetrakisphosphate (R03428, EC 2.7.1.159). Catalysed by inositol-1,3,4-trisphosphate 5/6-kinase / inositol-tetrakisphosphate 1-kinase: 105569711.
D-myo-Inositol 1,4,5-trisphosphate <=> 1D-myo-Inositol 1,4,5,6-tetrakisphosphate. ATP + D-myo-Inositol 1,4,5-trisphosphate <=> ADP + 1D-myo-Inositol 1,4,5,6-tetrakisphosphate (R05800, EC 2.7.1.151). Catalysed by inositol-polyphosphate multikinase: 105570074.
1D-myo-Inositol 1,4,5,6-tetrakisphosphate <=> 1D-myo-Inositol 1,3,4,5,6-pentakisphosphate. ATP + 1D-myo-Inositol 1,4,5,6-tetrakisphosphate <=> ADP + 1D-myo-Inositol 1,3,4,5,6-pentakisphosphate (R05801, EC 2.7.1.151). Catalysed by inositol-polyphosphate multikinase: 105570074.
4-Aminobutyraldehyde <=> 4-Aminobutanoate. 4-Aminobutyraldehyde + NADP+ + H2O <=> 4-Aminobutanoate + NADPH + H+ (R01986, EC 1.2.1.3). Catalysed by aldehyde dehydrogenase (NAD+): Aldh, 105563591; aldehyde dehydrogenase family 7 member A1: Aldh7A1.
4-Aminobutyraldehyde <=> 4-Aminobutanoate. 4-Aminobutyraldehyde + NAD+ + H2O <=> 4-Aminobutanoate + NADH + H+ (R02549, EC 1.2.1.3). Catalysed by aldehyde dehydrogenase (NAD+): Aldh, 105563591; aldehyde dehydrogenase family 7 member A1: Aldh7A1.
Putrescine <=> N-Acetylputrescine. Acetyl-CoA + Putrescine <=> CoA + N-Acetylputrescine (R01154, EC 2.3.1.57). Catalysed by diamine N-acetyltransferase: 105564971.
Spermidine <=> Spermine. S-Adenosylmethioninamine + Spermidine <=> 5'-Methylthioadenosine + Spermine (R02869, EC 2.5.1.22). Catalysed by spermine synthase: Sms (105570564).
5-Hydroxy-N-formylkynurenine <=> 5-Hydroxykynurenine. 5-Hydroxy-N-formylkynurenine + H2O <=> 5-Hydroxykynurenine + Formate (R04911, EC 3.5.1.9). Catalysed by arylformamidase: KFase.
3,4-Dihydroxymandelaldehyde <=> 3,4-Dihydroxyphenylethyleneglycol. 3,4-Dihydroxyphenylethyleneglycol + NAD+ <=> 3,4-Dihydroxymandelaldehyde + NADH + H+ (R04880, EC 1.1.1.1). Catalysed by S-(hydroxymethyl)glutathione dehydrogenase / alcohol dehydrogenase: Fdh.
L-Glutamate 5-semialdehyde <=> L-Glutamate. L-Glutamate 5-semialdehyde + NAD+ + H2O <=> L-Glutamate + NADH + H+ (R00245, EC 1.2.1.88). Catalysed by 1-pyrroline-5-carboxylate dehydrogenase: P5CDh1.
3'-Phosphoadenylyl sulfate <=> Adenylyl sulfate. 3'-Phosphoadenylyl sulfate + H2O <=> Adenylyl sulfate + Orthophosphate (R00508, EC 3.1.3.7). Catalysed by 3'(2'), 5'-bisphosphate nucleotidase: 105566734; Golgi-resident PAP phosphatase: 105567097.
D-Galactose <=> Galactitol. D-Galactose + NADH + H+ <=> Galactitol + NAD+ (R01093, EC 1.1.1.21). Catalysed by aldehyde reductase: 105564164.
D-Galactose <=> Galactitol. D-Galactose + NADPH + H+ <=> Galactitol + NADP+ (R01095, EC 1.1.1.21). Catalysed by aldehyde reductase: 105564164.
Lactose <=> alpha-D-Glucose + D-Galactose. Lactose + H2O <=> alpha-D-Glucose + D-Galactose (R01678, EC 3.2.1.23). Catalysed by beta-galactosidase: 105563174.
1-Alkyl-2-acylglycerol <=> 1-Alkyl-2-acylglycerophosphoethanolamine. CDP-ethanolamine + 1-Alkyl-2-acylglycerol <=> CMP + 1-Alkyl-2-acylglycerophosphoethanolamine (R06364, EC 2.7.8.1). Catalysed by ethanolaminephosphotransferase: 105570603; choline/ethanolamine phosphotransferase: bbc.
sn-Glycerol 3-phosphate <=> Glycerone phosphate. sn-Glycerol 3-phosphate + NAD+ <=> Glycerone phosphate + NADH + H+ (R00842, EC 1.1.1.8). Catalysed by glycerol-3-phosphate dehydrogenase (NAD+): 105566027, Gpdh1 (105566031).
sn-Glycerol 3-phosphate <=> Glycerone phosphate. sn-Glycerol 3-phosphate + FAD <=> Glycerone phosphate + FADH2 (R00848, EC 1.1.5.3). Catalysed by glycerol-3-phosphate dehydrogenase: Gpo1 (105569610).
Acylglycerone phosphate <=> O-Alkylglycerone phosphate. Acylglycerone phosphate + Long-chain alcohol <=> O-Alkylglycerone phosphate + Long-chain acid anion (R04311, EC 2.5.1.26). Catalysed by alkyldihydroxyacetonephosphate synthase: Agps (105563551).
1-Alkyl-2-acetyl-sn-glycerol <=> 2-Acetyl-1-alkyl-sn-glycero-3-phosphocholine. CDP-choline + 1-Alkyl-2-acetyl-sn-glycerol <=> CMP + 2-Acetyl-1-alkyl-sn-glycero-3-phosphocholine (R04321, EC 2.7.8.2). Catalysed by choline/ethanolamine phosphotransferase: bbc.
2-Acetyl-1-alkyl-sn-glycero-3-phosphocholine <=> 1-Organyl-2-lyso-sn-glycero-3-phosphocholine. Acetyl-CoA + 1-Organyl-2-lyso-sn-glycero-3-phosphocholine <=> CoA + 2-Acetyl-1-alkyl-sn-glycero-3-phosphocholine (R03437, EC 2.3.1.67). Catalysed by lysophosphatidylcholine acyltransferase / lyso-PAF acetyltransferase: LPCAT (105562783).
1-Organyl-2-lyso-sn-glycero-3-phosphocholine <=> 1-Radyl-2-acyl-sn-glycero-3-phosphocholine. Acyl-CoA + 1-Organyl-2-lyso-sn-glycero-3-phosphocholine <=> CoA + 1-Radyl-2-acyl-sn-glycero-3-phosphocholine (R03438, EC 2.3.1.23). Catalysed by lysophosphatidylcholine acyltransferase / lyso-PAF acetyltransferase: LPCAT.
1-Organyl-2-lyso-sn-glycero-3-phosphocholine <=> 1-Radyl-2-acyl-sn-glycero-3-phosphocholine. 1-Radyl-2-acyl-sn-glycero-3-phosphocholine + H2O <=> 1-Organyl-2-lyso-sn-glycero-3-phosphocholine + Carboxylate (R07387, EC 3.1.1.4). Catalysed by secretory phospholipase A2: GXIVsPLA2, 105563336, GIIIspla2; phospholipase B1, membrane-associated: 105569880.
2-Acetyl-1-alkyl-sn-glycero-3-phosphocholine <=> 1-Organyl-2-lyso-sn-glycero-3-phosphocholine. 2-Acetyl-1-alkyl-sn-glycero-3-phosphocholine + H2O <=> 1-Organyl-2-lyso-sn-glycero-3-phosphocholine + Acetate (R04452, EC 3.1.1.47). Catalysed by platelet-activating factor acetylhydrolase IB subunit alpha: Lis-1 (105566547).
N-Acetyl-D-glucosamine 6-phosphate <=> D-Glucosamine 6-phosphate. N-Acetyl-D-glucosamine 6-phosphate + H2O <=> D-Glucosamine 6-phosphate + Acetate (R02059, EC 3.5.1.25). Catalysed by N-acetylglucosamine-6-phosphate deacetylase: 105570514.
cis-4-Hydroxy-D-proline <=> 1-Pyrroline-4-hydroxy-2-carboxylate. cis-4-Hydroxy-D-proline + Oxygen <=> 1-Pyrroline-4-hydroxy-2-carboxylate + Hydrogen peroxide (R04221, EC 1.4.3.3). Catalysed by D-amino-acid oxidase: Daao2.
3-(Methylthio)propanoate <=> 1,2-Dihydroxy-5-(methylthio)pent-1-en-3-one. 1,2-Dihydroxy-5-(methylthio)pent-1-en-3-one + Oxygen <=> 3-(Methylthio)propanoate + Formate + CO (R07363, EC 1.13.11.53). Catalysed by 1,2-dihydroxy-3-keto-5-methylthiopentene dioxygenase: Adi1.
Phytic acid <=> 1-Diphosinositol pentakisphosphate. ATP + Phytic acid <=> ADP + 1-Diphosinositol pentakisphosphate (R05799, EC 2.7.4.24). Catalysed by inositol-hexakisphosphate/diphosphoinositol-pentakisphosphate 1-kinase: l(1)G0196 (105563237).
5-PP-InsP5 <=> 1D-myo-Inositol 1,5-bis(diphosphate) 2,3,4,6-tetrakisphosphate. ATP + 5-PP-InsP5 <=> ADP + 1D-myo-Inositol 1,5-bis(diphosphate) 2,3,4,6-tetrakisphosphate (R08964, EC 2.7.4.24). Catalysed by inositol-hexakisphosphate/diphosphoinositol-pentakisphosphate 1-kinase: l(1)G0196.
1-Acylglycerol <=> 1-Acyl-sn-glycerol 3-phosphate. ATP + 1-Acylglycerol <=> ADP + 1-Acyl-sn-glycerol 3-phosphate (R02757, EC 2.7.1.94). Catalysed by acylglycerol kinase: Mulk (105569911).
Globoside <=> IV4-alpha-Gal-Gb4Cer. UDP-D-galactose + Globoside <=> UDP + IV4-alpha-Gal-Gb4Cer (R11376, EC 2.4.1.228). Catalysed by lactosylceramide 4-alpha-galactosyltransferase: 105565147.
NORint <=> NOR2 antigen. UDP-D-galactose + NORint <=> UDP + NOR2 antigen (R11377, EC 2.4.1.228). Catalysed by lactosylceramide 4-alpha-galactosyltransferase: 105565147.
GM2 <=> GM1. GM1 + H2O <=> GM2 + D-Galactose (R06010, EC 3.2.1.23). Catalysed by beta-galactosidase: 105563174.
Phosphatidylethanolamine <=> Phosphatidate. Phosphatidylethanolamine + H2O <=> Ethanolamine + Phosphatidate (R02051, EC 3.1.4.4). Catalysed by phospholipase D1/2: Pld; phospholipase D3/4: 105568340.
CDP-diacylglycerol <=> Phosphatidylglycerophosphate. CDP-diacylglycerol + sn-Glycerol 3-phosphate <=> CMP + Phosphatidylglycerophosphate (R01801, EC 2.7.8.5). Catalysed by CDP-diacylglycerol---glycerol-3-phosphate 3-phosphatidyltransferase: PGS1 (105561458).
CDP-diacylglycerol + Phosphatidylglycerol <=> Cardiolipin. Phosphatidylglycerol + CDP-diacylglycerol <=> Cardiolipin + CMP (R02030, EC 2.7.8.41). Catalysed by cardiolipin synthase (CMP-forming): CLS (105558718).
D-Glucose 6-phosphate <=> D-Glucose. ATP + D-Glucose <=> ADP + D-Glucose 6-phosphate (R00299, EC 2.7.1.1). Catalysed by hexokinase: Hex-A, 105568158.
D-Glucose 6-phosphate <=> D-Fructose 6-phosphate (R00771, EC 5.3.1.9). Catalysed by glucose-6-phosphate isomerase: Pgi.
D-Glucose 6-phosphate <=> 1D-myo-Inositol 3-phosphate (R07324, EC 5.5.1.4). Catalysed by myo-inositol-1-phosphate synthase: Inos (105560108).
D-Ornithine <=> 5-Amino-2-oxopentanoic acid. D-Ornithine + H2O + Oxygen <=> 5-Amino-2-oxopentanoic acid + Ammonia + Hydrogen peroxide (R02457, EC 1.4.3.3). Catalysed by D-amino-acid oxidase: Daao2.
Lactosylceramide <=> Glucosylceramide. Lactosylceramide + H2O <=> Glucosylceramide + D-Galactose (R03355, EC 3.2.1.23). Catalysed by beta-galactosidase: 105563174.
Glutathione <=> Cys-Gly. Glutathione + H2O <=> Cys-Gly + L-Glutamate (R00494, EC 3.4.19.13). Catalysed by gamma-glutamyltranspeptidase / glutathione hydrolase / leukotriene-C4 hydrolase: 105558529, 105561842.
Cys-Gly <=> Glycine + L-Cysteine. Cys-Gly + H2O <=> L-Cysteine + Glycine (R00899, EC 3.4.11.1, 3.4.11.2). Catalysed by leucyl aminopeptidase: Dip-B (105569105); aminopeptidase N: 105557440, 105557441, 105557443, 105558533, superdeath (105563271), 105563273, 105564211, 105566552, 105566612, 105567613, 105567614, 105568206, 105568207, 105569844, 105569862, 105569863, 105570873; cytosol aminopeptidase: 105559906.
Glutathione <=> (5-L-Glutamyl)-L-amino acid. Glutathione + L-Amino acid <=> Cys-Gly + (5-L-Glutamyl)-L-amino acid (R01262, EC 2.3.2.2). Catalysed by gamma-glutamyltranspeptidase / glutathione hydrolase / leukotriene-C4 hydrolase: 105558529, 105561842.
(5-L-Glutamyl)-L-amino acid <=> 5-Oxoproline. (5-L-Glutamyl)-L-amino acid <=> 5-Oxoproline + L-Amino acid (R03749, EC 4.3.2.9). Catalysed by gamma-glutamylcyclotransferase: 105566080.
R-S-Glutathione <=> R-S-Cysteinylglycine. R-S-Glutathione + H2O <=> R-S-Cysteinylglycine + L-Glutamate (R03916, EC 2.3.2.2). Catalysed by gamma-glutamyltranspeptidase / glutathione hydrolase / leukotriene-C4 hydrolase: 105558529, 105561842.
R-S-Cysteinylglycine <=> S-Substituted L-cysteine. R-S-Cysteinylglycine + H2O <=> S-Substituted L-cysteine + Glycine (R04951, EC 3.4.11.1, 3.4.11.2). Catalysed by leucyl aminopeptidase: Dip-B; aminopeptidase N: 105557440, 105557441, 105557443, 105558533, superdeath, 105563273, 105564211, 105566552, 105566612, 105567613, 105567614, 105568206, 105568207, 105569844, 105569862, 105569863, 105570873; cytosol aminopeptidase: 105559906.
Glutathione <=> 5-Oxoproline + Cys-Gly. Glutathione <=> Cys-Gly + 5-Oxoproline (R11861, EC 4.3.2.7). Catalysed by glutathione-specific gamma-glutamylcyclotransferase: 105563116.
Glutathione disulfide <=> Glutathione. Insulin + 2 Glutathione <=> Reduced insulin + Glutathione disulfide (R02824, EC 1.8.4.2). Catalysed by protein-disulfide reductase (glutathione): 105569082.
Glutathione disulfide <=> Glutathione. Lipid hydroperoxide + 2 Glutathione <=> Lipid + Glutathione disulfide + 2 H2O (R03167, EC 1.11.1.12). Catalysed by phospholipid-hydroperoxide glutathione peroxidase: Gtpx (105566065).
Glutathione disulfide <=> Glutathione. Protein dithiol + Glutathione disulfide <=> Protein disulfide + 2 Glutathione (R03915, EC 1.8.4.2). Catalysed by protein-disulfide reductase (glutathione): 105569082.
Glutathione disulfide <=> Glutathione. 2 Glutathione + ROOH <=> Glutathione disulfide + H2O + ROH (R12578, EC 1.11.1.27). Catalysed by peroxiredoxin 6: Prx6a.
Lc4Cer <=> IV2Fuc-Lc4Cer. GDP-L-fucose + Lc4Cer <=> GDP + IV2Fuc-Lc4Cer (R06156, EC 2.4.1.69). Catalysed by galactoside 2-L-fucosyltransferase 1/2: 105564089.
(Gal)3 (Glc)1 (GlcNAc)1 (Cer)1 <=> Type IB glycolipid. GDP-L-fucose + G00038 <=> GDP + Type IB glycolipid (R06170, EC 2.4.1.69). Catalysed by galactoside 2-L-fucosyltransferase 1/2: 105564089.
IV3Gala-nLc4-Cer <=> Type II B antigen. GDP-L-fucose + IV3Gala-nLc4-Cer <=> GDP + Type II B antigen (R06027, EC 2.4.1.-). Catalysed by galactoside 2-L-fucosyltransferase 1/2: 105564089.
Paragloboside <=> IV2Fuc-nLc4Cer. GDP-L-fucose + Paragloboside <=> GDP + IV2Fuc-nLc4Cer (R06024, EC 2.4.1.69). Catalysed by galactoside 2-L-fucosyltransferase 1/2: 105564089.
Paragloboside <=> IV4Gala-nLc4-Cer. UDP-D-galactose + Paragloboside <=> UDP + IV4Gala-nLc4-Cer (R11375, EC 2.4.1.228). Catalysed by lactosylceramide 4-alpha-galactosyltransferase: 105565147.
Dolichyl diphosphate <=> Dolichyl phosphate. Dolichyl diphosphate + H2O <=> Dolichyl phosphate + Orthophosphate (R01004, EC 3.6.1.43). Catalysed by dolichyldiphosphatase: 105566905.
Peptide <=> L-Proline. Peptide + H2O <=> L-Proline + Peptide (R00135, EC 3.4.11.5). Catalysed by cytosol aminopeptidase: 105559906.
Pyridoxal <=> Pyridoxal phosphate. Pyridoxal phosphate + H2O <=> Pyridoxal + Orthophosphate (R00173, EC 3.1.3.74). Catalysed by pyridoxal phosphate phosphatase PHOSPHO2: 105562624.
L-Asparagine <=> L-Aspartate. L-Asparagine + H2O <=> L-Aspartate + Ammonia (R00485, EC 3.5.1.1). Catalysed by L-asparaginase / beta-aspartyl-peptidase: 105560377, 105566426.
L-Asparagine <=> L-Aspartate. ATP + L-Aspartate + L-Glutamine + H2O <=> AMP + Diphosphate + L-Asparagine + L-Glutamate (R00578, EC 6.3.5.4). Catalysed by asparagine synthase (glutamine-hydrolysing): AsnS (105569448).
IDP <=> IMP. IDP + H2O <=> IMP + Orthophosphate (R00961, EC 3.6.1.6). Catalysed by ectonucleoside triphosphate diphosphohydrolase 5/6: NTPase; soluble calcium-activated nucleotidase 1: 105567792.
ITP <=> IMP. ITP + H2O <=> IMP + Diphosphate (R00720, EC 3.6.1.66). Catalysed by XTP/dITP diphosphohydrolase: 105565059.
ITP <=> IDP. ATP + IDP <=> ADP + ITP (R00722, EC 2.7.4.6). Catalysed by nucleoside-diphosphate kinase: awd, 105564189, nmdyn-D7; adenylate/nucleoside-diphosphate kinase: 105567144.
Ethanol <=> Acetaldehyde. Ethanol + NADP+ <=> Acetaldehyde + NADPH + H+ (R00746, EC 1.1.1.2). Catalysed by alcohol dehydrogenase (NADP+): 105557637, 105557640.
Ethanol <=> Acetaldehyde. Ethanol + NAD+ <=> Acetaldehyde + NADH + H+ (R00754, EC 1.1.1.1). Catalysed by S-(hydroxymethyl)glutathione dehydrogenase / alcohol dehydrogenase: Fdh.
D-Sorbitol <=> D-Fructose. D-Sorbitol + NAD+ <=> D-Fructose + NADH + H+ (R00875, EC 1.1.1.14). Catalysed by L-iditol 2-dehydrogenase: Sodh2.
P1,P4-Bis(5'-uridyl) tetraphosphate <=> UTP. P1,P4-Bis(5'-uridyl) tetraphosphate + H2O <=> UTP + UMP (R00969, EC 3.6.1.17). Catalysed by bis(5'-nucleosidyl)-tetraphosphatase: Apf.
Dolichyl phosphate D-mannose <=> GDP-mannose + Dolichyl phosphate. GDP-mannose + Dolichyl phosphate <=> GDP + Dolichyl phosphate D-mannose (R01009, EC 2.4.1.83). Catalysed by dolichol-phosphate mannosyltransferase: Dpm1 (105568492); dolichol-phosphate mannosyltransferase subunit 3: Dpm3 (105565155).
D-Ribose <=> D-Ribose 5-phosphate. ATP + D-Ribose <=> ADP + D-Ribose 5-phosphate (R01051, EC 2.7.1.15). Catalysed by ribokinase: 105566354.
ADP-ribose <=> D-Ribose 5-phosphate. ADP-ribose + H2O <=> AMP + D-Ribose 5-phosphate (R01054, EC 3.6.1.13). Catalysed by ADP-ribose diphosphatase: 105566187.
Histamine <=> L-Histidine. L-Histidine <=> Histamine + CO2 (R01167, EC 4.1.1.22). Catalysed by histidine decarboxylase: Hdc (105560846).
P1,P4-Bis(5'-guanosyl) tetraphosphate <=> GTP. P1,P4-Bis(5'-guanosyl) tetraphosphate + H2O <=> GTP + GMP (R01232, EC 3.6.1.17). Catalysed by bis(5'-nucleosidyl)-tetraphosphatase: Apf.
2-Oxosuccinamate <=> Oxaloacetate. 2-Oxosuccinamate + H2O <=> Oxaloacetate + Ammonia (R00348, EC 3.5.1.3). Catalysed by omega-amidase: 105562857.
Acyl-[acyl-carrier protein] <=> trans-2,3-Dehydroacyl-[acyl-carrier protein]. Acyl-[acyl-carrier protein] + NADP+ <=> trans-2,3-Dehydroacyl-[acyl-carrier protein] + NADPH + H+ (R01404, EC 1.3.1.-). Catalysed by fatty acid synthase, animal type: FASN1; mitochondrial enoyl-[acyl-carrier protein] reductase / trans-2-enoyl-CoA reductase: 105566894.
D-Xylose <=> D-Xylonolactone. D-Xylose + NADP+ <=> D-Xylonolactone + NADPH + H+ (R01430, EC 1.1.1.179). Catalysed by dihydrodiol dehydrogenase / D-xylose 1-dehydrogenase (NADP): 105560923.
D-Xylose <=> Xylitol. Xylitol + NADP+ <=> D-Xylose + NADPH + H+ (R01431, EC 1.1.1.21). Catalysed by aldehyde reductase: 105564164.
Cob(I)alamin <=> Cobamide coenzyme. ATP + Cob(I)alamin <=> Triphosphate + Cobamide coenzyme (R01492, EC 2.5.1.17). Catalysed by cob(I)alamin adenosyltransferase: 105562451.
Deoxycytidine <=> dCMP. dCMP + H2O <=> Deoxycytidine + Orthophosphate (R01664, EC 3.1.3.5, 3.1.3.89). Catalysed by 5'-nucleotidase: Nt5b; 5'-deoxynucleotidase: 105570969; 5'-nucleotidase: 105566893.
Deoxycytidine <=> dCMP. ATP + Deoxycytidine <=> ADP + dCMP (R01666, EC 2.7.1.145). Catalysed by deoxynucleoside kinase: 105567866.
(R)-S-Lactoylglutathione <=> (R)-Lactate. (R)-S-Lactoylglutathione + H2O <=> Glutathione + (R)-Lactate (R01736, EC 3.1.2.6). Catalysed by hydroxyacylglutathione hydrolase: 105565202.
D-Sorbitol <=> alpha-D-Glucose. D-Sorbitol + NADP+ <=> alpha-D-Glucose + NADPH + H+ (R01787, EC 1.1.1.21). Catalysed by aldehyde reductase: 105564164.
D-Glucosamine <=> D-Glucosamine 6-phosphate. ATP + D-Glucosamine <=> ADP + D-Glucosamine 6-phosphate (R01961, EC 2.7.1.1). Catalysed by hexokinase: Hex-A, 105568158.
Imidazole-4-acetaldehyde <=> Imidazole-4-acetate. Imidazole-4-acetaldehyde + NAD+ + H2O <=> Imidazole-4-acetate + NADH + H+ (R04065, EC 1.2.1.3). Catalysed by aldehyde dehydrogenase (NAD+): Aldh, 105563591; aldehyde dehydrogenase family 7 member A1: Aldh7A1.
5alpha-Pregnane-3,20-dione <=> Progesterone. 5alpha-Pregnane-3,20-dione + NADP+ <=> Progesterone + NADPH + H+ (R02208, EC 1.3.1.22). Catalysed by 3-oxo-5-alpha-steroid 4-dehydrogenase 3 / polyprenol reductase: 105567279.
Arachidonate <=> Phosphatidylcholine. Phosphatidylcholine + H2O <=> 1-Acyl-sn-glycero-3-phosphocholine + Arachidonate (R01317, EC 3.1.1.4). Catalysed by secretory phospholipase A2: GXIVsPLA2, 105563336, GIIIspla2; phospholipase B1, membrane-associated: 105569880.
Nicotinamide-beta-riboside <=> Nicotinamide. Nicotinamide-beta-riboside + Orthophosphate <=> Nicotinamide + alpha-D-Ribose 1-phosphate (R02294, EC 2.4.2.1). Catalysed by purine-nucleoside phosphorylase: 105561732.
Nicotinamide-beta-riboside <=> Nicotinamide D-ribonucleotide. Nicotinamide D-ribonucleotide + H2O <=> Nicotinamide-beta-riboside + Orthophosphate (R02323, EC 3.1.3.5). Catalysed by 5'-nucleotidase: Nt5b; 5'-nucleotidase: 105566893.
Nicotinamide D-ribonucleotide <=> NAD+. ATP + Nicotinamide D-ribonucleotide <=> Diphosphate + NAD+ (R00137, EC 2.7.7.1, 2.7.7.18). Catalysed by nicotinamide mononucleotide adenylyltransferase: Nmnat.
Nicotinamide-beta-riboside <=> Nicotinamide D-ribonucleotide. ATP + Nicotinamide-beta-riboside <=> ADP + Nicotinamide D-ribonucleotide (R02324, EC 2.7.1.22). Catalysed by nicotinamide/nicotinate riboside kinase: Nrk1.
Bilirubin <=> Bilirubin beta-diglucuronide. 2 UDP-glucuronate + Bilirubin <=> 2 UDP + Bilirubin beta-diglucuronide (R02389, EC 2.4.1.17). Catalysed by glucuronosyltransferase: 105558530, 105559834, 105560821, 105561876, 105565122, 105565838, 105568357, 105569557.
Bilirubin <=> Biliverdin. Bilirubin + NAD+ <=> Biliverdin + NADH + H+ (R02391, EC 1.3.1.24). Catalysed by biliverdin reductase / flavin reductase: 105557622.
Bilirubin <=> Biliverdin. Bilirubin + NADP+ <=> Biliverdin + NADPH + H+ (R02393, EC 1.3.1.24). Catalysed by biliverdin reductase / flavin reductase: 105557622.
Cysteamine <=> Hypotaurine. Cysteamine + Oxygen <=> Hypotaurine (R02467, EC 1.13.11.19). Catalysed by cysteamine dioxygenase: 105565220.
Deoxycytidine <=> Deoxyuridine. Deoxycytidine + H2O <=> Deoxyuridine + Ammonia (R02485, EC 3.5.4.5). Catalysed by cytidine deaminase: 105566955.
Deoxyuridine <=> dUMP. ATP + Deoxyuridine <=> ADP + dUMP (R02099, EC 2.7.1.145). Catalysed by deoxynucleoside kinase: 105567866.
Deoxyuridine <=> dUMP. dUMP + H2O <=> Deoxyuridine + Orthophosphate (R02102, EC 3.1.3.5, 3.1.3.89). Catalysed by 5'-nucleotidase: Nt5b; 5'-deoxynucleotidase: 105570969; 5'-nucleotidase: 105566893.
Deoxyuridine <=> Uracil. Deoxyuridine + Orthophosphate <=> Uracil + 2-Deoxy-D-ribose 1-phosphate (R02484, EC 2.4.2.3, 2.4.2.1). Catalysed by uridine phosphorylase: 105569869; purine-nucleoside phosphorylase: 105561732.
Cinnamoyl-CoA <=> trans-Cinnamate. ATP + trans-Cinnamate + CoA <=> AMP + Diphosphate + Cinnamoyl-CoA (R02255, EC 6.2.1.12). Catalysed by 4-coumarate--CoA ligase: 105564474, 105564528, 105564532.
(R)-Lactaldehyde <=> Methylglyoxal. (R)-Lactaldehyde + NAD+ <=> Methylglyoxal + NADH + H+ (R02527, EC 1.1.1.79). Catalysed by glyoxylate/hydroxypyruvate reductase: 105560625, 105569191.
(R)-S-Lactoylglutathione <=> Methylglyoxal. (R)-S-Lactoylglutathione <=> Glutathione + Methylglyoxal (R02530, EC 4.4.1.5). Catalysed by lactoylglutathione lyase: 105559312.
Prostaglandin F2alpha <=> Prostaglandin E2. Prostaglandin F2alpha + NADP+ <=> Prostaglandin E2 + NADPH + H+ (R02581, EC 1.1.1.184, 1.1.1.189). Catalysed by carbonyl reductase 1: 105570263.
Prostaglandin E2 <=> Prostaglandin H2. Prostaglandin H2 <=> Prostaglandin E2 (R02265, EC 5.3.99.3). Catalysed by microsomal prostaglandin-E synthase 2: Su(P) (105568678); cytosolic prostaglandin-E synthase: p23 (105561790).
N-Trimethyl-2-aminoethylphosphonate <=> CMP-N-trimethyl-2-aminoethylphosphonate. CTP + N-Trimethyl-2-aminoethylphosphonate <=> Diphosphate + CMP-N-trimethyl-2-aminoethylphosphonate (R02590, EC 2.7.7.15). Catalysed by choline-phosphate cytidylyltransferase: 105567733.
CMP-N-trimethyl-2-aminoethylphosphonate <=> Diacylglyceryl-N-trimethyl-2-aminoethylphosphonate. CMP-N-trimethyl-2-aminoethylphosphonate + 1,2-Diacyl-sn-glycerol <=> CMP + Diacylglyceryl-N-trimethyl-2-aminoethylphosphonate (R04922, EC 2.7.8.2). Catalysed by choline/ethanolamine phosphotransferase: bbc.
beta-D-Fructose 2,6-bisphosphate <=> beta-D-Fructose 6-phosphate. beta-D-Fructose 2,6-bisphosphate + H2O <=> beta-D-Fructose 6-phosphate + Orthophosphate (R02731, EC 3.1.3.46). Catalysed by 6-phosphofructo-2-kinase / fructose-2,6-biphosphatase 3: 105568134.
beta-D-Fructose 6-phosphate <=> alpha-D-Glucose 6-phosphate. alpha-D-Glucose 6-phosphate <=> beta-D-Fructose 6-phosphate (R02740, EC 5.3.1.9). Catalysed by glucose-6-phosphate isomerase: Pgi.
2-Deoxy-D-ribose 1-phosphate <=> 2-Deoxy-D-ribose 5-phosphate (R02749, EC 5.4.2.7). Catalysed by phosphoglucomutase / phosphopentomutase: Pgm2a.
2-Deoxy-D-ribose 5-phosphate <=> D-Glyceraldehyde 3-phosphate. 2-Deoxy-D-ribose 5-phosphate <=> D-Glyceraldehyde 3-phosphate + Acetaldehyde (R01066, EC 4.1.2.4). Catalysed by deoxyribose-phosphate aldolase: Dera (105564865).
2-Deoxy-D-ribose 5-phosphate <=> Deoxyribose. 2-Deoxy-D-ribose 5-phosphate + ADP <=> Deoxyribose + ATP (R02750, EC 2.7.1.15). Catalysed by ribokinase: 105566354.
P1,P4-Bis(5'-xanthosyl) tetraphosphate <=> XTP. P1,P4-Bis(5'-xanthosyl) tetraphosphate + H2O <=> XTP + Xanthosine 5'-phosphate (R02805, EC 3.6.1.17). Catalysed by bis(5'-nucleosidyl)-tetraphosphatase: Apf.
XTP <=> Xanthosine 5'-phosphate. XTP + H2O <=> Xanthosine 5'-phosphate + Diphosphate (R02720, EC 3.6.1.66). Catalysed by XTP/dITP diphosphohydrolase: 105565059.
Pantetheine <=> Pantetheine 4'-phosphate. ATP + Pantetheine <=> ADP + Pantetheine 4'-phosphate (R02971, EC 2.7.1.33). Catalysed by type II pantothenate kinase: fbl.
5(S)-HPETE <=> 5(S)-HETE. 2 Glutathione + 5(S)-HPETE <=> Glutathione disulfide + 5(S)-HETE + H2O (R07034, EC 1.11.1.12). Catalysed by phospholipid-hydroperoxide glutathione peroxidase: Gtpx.
3-Mercaptolactate <=> Mercaptopyruvate. 3-Mercaptolactate + NAD+ <=> Mercaptopyruvate + NADH + H+ (R03104, EC 1.1.1.27). Catalysed by L-lactate dehydrogenase: 105564540, 105564541.
4-Trimethylammoniobutanal <=> 4-Trimethylammoniobutanoate. 4-Trimethylammoniobutanal + NAD+ + H2O <=> 4-Trimethylammoniobutanoate + NADH + H+ (R03283, EC 1.2.1.3). Catalysed by aldehyde dehydrogenase (NAD+): Aldh, 105563591; aldehyde dehydrogenase family 7 member A1: Aldh7A1.
Pseudouridine <=> Pseudouridine 5'-phosphate. ATP + Pseudouridine <=> ADP + Pseudouridine 5'-phosphate (R03315, EC 2.7.1.83). Catalysed by pseudouridylate synthase / pseudouridine kinase: 105566521.
Protein lysine <=> Procollagen 5-hydroxy-L-lysine. Protein lysine + 2-Oxoglutarate + Oxygen <=> Procollagen 5-hydroxy-L-lysine + Succinate + CO2 (R03376, EC 1.14.11.4). Catalysed by procollagen-lysine,2-oxoglutarate 5-dioxygenase, invertebrate: Plod (105567368).
Procollagen 5-hydroxy-L-lysine <=> 5-(D-Galactosyloxy)-L-lysine-procollagen. UDP-alpha-D-galactose + Procollagen 5-hydroxy-L-lysine <=> UDP + 5-(D-Galactosyloxy)-L-lysine-procollagen (R03380, EC 2.4.1.50). Catalysed by collagen beta-1,O-galactosyltransferase: 105567313.
L-Hydroxylysine <=> 5-Phosphooxy-L-lysine. GTP + L-Hydroxylysine <=> GDP + 5-Phosphooxy-L-lysine (R03378, EC 2.7.1.81). Catalysed by hydroxylysine kinase: 105568360.
